Organism: Pseudomonas aeruginosa
Category: Metabolite Pathway / Metabolic
Propagated by homology from SMP0001511

Description
Phospholipids are membrane components in P. aeruginosa. All phospholipids contain sn-glycerol-3-phosphate esterified with fatty acids at the sn-1 and sn-2 positions. The reaction starts from a glycerone phosphate (dihydroxyacetone phosphate) produced in glycolysis. The glycerone phosphate is transformed into an sn-glycerol 3-phosphate (glycerol 3 phosphate) by NADPH-driven glycerol-3-phosphate dehydrogenase. sn-Glycerol 3-phosphate is transformed to a 1-acyl-sn-glycerol 3-phosphate (lysophosphatidic acid). This can be achieved by an sn-glycerol-3-phosphate acyltransferase that interacts either with a long-chain acyl-CoA or with an acyl-[acp]. The 1-acyl-sn-glycerol 3-phosphate is transformed into a 1,2-diacyl-sn-glycerol 3-phosphate (phosphatidic acid) through a 1-acylglycerol-3-phosphate O-acyltransferase. This compound is then converted into a CPD-diacylglycerol through a CTP phosphatidate cytididyltransferase. CPD-diacylglycerol can be transformed either into an L-1-phosphatidylserine or an L-1-phosphatidylglycerol-phosphate through a phosphatidylserine synthase or a phosphatidylglycerophosphate synthase, respectively. The L-1-phosphatidylserine transforms into L-1-phosphatidylethanolamine through a phosphatidylserine decarboxylase. On the other hand, L-1-phosphatidylglycerol-phosphate gets transformed into an L-1-phosphatidyl-glycerol through a phosphatidylglycerophosphatase. These 2 products combine to produce a cardiolipin and an ethanolamine. The L-1 phosphatidyl-glycerol can also interact with cardiolipin synthase resulting in a glycerol and a cardiolipin.

Steps
1. Dihydroxyacetone phosphate + Hydrogen Ion + NADPH => NADP + Glycerol 3-phosphate; enzyme: glycerol-3-phosphate dehydrogenase (aerobic); EC 1.1.1.94
2. CDP-DG(17:0cycw7/16:1(9Z)) + Glycerol 3-phosphate => Cytidine monophosphate + Hydrogen Ion + PGP(17:0cycw7/16:1(9Z)); EC 2.7.8.5
3. Water + PGP(17:0cycw7/16:1(9Z)) => PG(17:0cycw7/16:1(9Z)) + Phosphate; enzyme: phosphatidylglycerophosphatase
4. PG(16:1(9Z)/16:0) + PG(17:0cycw7/16:1(9Z)) => Glycerol + CL(16:1(9Z)/16:0/17:0cycw7/16:1(9Z)); enzyme: cardiolipin synthase (clsA); EC 2.7.8.-
5. Palmitoleyl-CoA + Glycerol 3-phosphate => Coenzyme A + LPA(16:1(9Z)/0:0); enzyme: Glycerol-3-phosphate acyltransferase (plsB)
6. LPA(16:1(9Z)/0:0) + Palmityl-CoA => Coenzyme A + PA(16:1(9Z)/16:0)
7. Cytidine triphosphate + Hydrogen Ion + PA(16:1(9Z)/16:0) => CDP-DG(16:1(9Z)/16:0) + Pyrophosphate
8. L-Serine + CDP-DG(16:1(9Z)/16:0) => Cytidine monophosphate + Hydrogen Ion + PS(16:1(9Z)/16:0)
9. Hydrogen Ion + PS(16:1(9Z)/16:0) => PE(16:1(9Z)/16:0) + Carbon dioxide; enzyme: Phosphatidylserine decarboxylase proenzyme (psd)
10. PE(16:1(9Z)/16:0) + PG(17:0cycw7/16:1(9Z)) => Ethanolamine + CL(16:1(9Z)/16:0/17:0cycw7/16:1(9Z))
11. LPA(16:1(9Z)/0:0) + acyl-[acp] => a holo-[acyl-carrier protein] + PA(16:1(9Z)/16:0); EC 2.3.1.51
12. acyl-[acp] + Glycerol 3-phosphate => a holo-[acyl-carrier protein] + LPA(16:1(9Z)/0:0); enzyme: Glycerol-3-phosphate acyltransferase (plsB); EC 2.3.1.15

Linked pathways
Glycolysis and Pyruvate Dehydrogenase (SMP0000807) via Dihydroxyacetone phosphate

Proteins
Cardiolipin synthase A (clsA, B7V5T6); acyl-[acp]; Phosphatidylserine decarboxylase proenzyme (psd, A6VD70); Glycerol-3-phosphate acyltransferase (plsB, B7V2U0)

Metabolites
CDP-DG(16:1(9Z)/16:0); CDP-DG(17:0cycw7/16:1(9Z)); CL(16:1(9Z)/16:0/17:0cycw7/16:1(9Z)); Carbon dioxide; Coenzyme A; Cytidine monophosphate; Cytidine triphosphate; Dihydroxyacetone phosphate; Ethanolamine; Glycerol; Glycerol 3-phosphate; Hydrogen Ion; L-Serine; LPA(16:1(9Z)/0:0); NADP; NADPH; PA(16:1(9Z)/16:0); PE(16:1(9Z)/16:0); PG(16:1(9Z)/16:0); PG(17:0cycw7/16:1(9Z)); PGP(17:0cycw7/16:1(9Z)); PS(16:1(9Z)/16:0); Palmitoleyl-CoA; Palmityl-CoA; Phosphate; Pyrophosphate; Water; a holo-[acyl-carrier protein]

References
PMID 17038190, PMID 28767643, PMID 8654980, PMID 10984043, PMID 19047519

Pathway: Phospholipid Biosynthesis CL(16:1(9Z)/16:0/17:0cycw7/16:1(9Z)) (SMP0121821, PW123129)